One subsystem of Path2Models BMID000000141828, a genome-scale metabolic model of Dehalococcoides sp. (strain GT): 6 reactions and 11 genes.
The model assigns no subsystems; reactions are grouped by the KEGG pathway of their KEGG reaction, so a group may be only a fragment of its pathway. Arrows are two-way because the pipeline did not curate directions.

- 4 H(+) + H2O + trans-glutaconyl-CoA ⇌ 3 H(+) + 2-Hydroxyglutaryl-CoA in the intracellular. R03937 (EC 4.2.1.-), encoded by MetaCyc_GHAK_536_MONOMER.
- H(+) + butanoyl-CoA + NADPH ⇌ butanal + CoA + NADP(+) in the intracellular. butanal:NADP+ oxidoreductase (CoA-acylating) (EC 1.2.1.10, 1.2.1.57), no gene assigned.
- H(+) + butanal + NADPH ⇌ butan-1-ol + NADP(+) in the intracellular. R03545 (EC 1.1.1.-), no gene assigned.
- H(+) + CO(2) + reduced ferredoxin + acetyl-CoA(4-) ⇌ CoA + oxidized ferredoxin + pyruvate in the intracellular. pyruvate:ferredoxin 2-oxidoreductase (CoA-acetylating) (EC 1.2.7.-, 1.2.7.1), encoded by DehalGT_0617 or DehalGT_0618 or DehalGT_0619 or DehalGT_0620 or MetaCyc_GHAK_628_MONOMER or MetaCyc_GHAK_629_MONOMER.
- H(+) + 2 pyruvate ⇌ CO(2) + 2-acetyllactate in the intracellular. pyruvate:pyruvate acetaldehydetransferase (decarboxylating) (EC 2.2.1.6, 4.1.3.18), encoded by DehalGT_0712 or DehalGT_0713 or MetaCyc_GHAK_734_MONOMER or MetaCyc_GHAK_735_MONOMER.
- CoA + pyruvate ⇌ acetyl-CoA(4-) + formate in the intracellular. Acetyl-CoA:formate C-acetyltransferase (EC 1.97.1.4, 2.3.1.54), encoded by DehalGT_0617 or DehalGT_0618 or DehalGT_0619 or DehalGT_0620.

Genes: DehalGT_0617, DehalGT_0618, DehalGT_0619, DehalGT_0620, MetaCyc_GHAK_628_MONOMER, MetaCyc_GHAK_629_MONOMER, DehalGT_0712, DehalGT_0713, MetaCyc_GHAK_734_MONOMER, MetaCyc_GHAK_735_MONOMER, MetaCyc_GHAK_536_MONOMER

Subsystem: Butanoate metabolism